One subsystem of AGORA2 Bacillus thuringiensis serovar thuringiensis str IS5056, a genome-scale metabolic model of Bacillus thuringiensis serovar thuringiensis str IS5056, version 2.01: 21 reactions and 17 genes.

1. Carbamoyl-Phosphate Synthase (Glutamine-Hydrolysing), EC 6.3.5.5
   2 ATP + L-glutamine + H2O + Bicarbonate => 2 ADP + Carbamoyl phosphate + L-glutamate + 2 H+ + phosphate  (cytosol)
   Genes: 1286404.3.3979_1.peg or 1286404.3.3980_4.peg

2. aspartate carbamoyltransferase, EC 2.1.3.2
   L-aspartate + Carbamoyl phosphate => N-Carbamoyl-L-aspartate + H+ + phosphate  (cytosol)
   Genes: 1286404.3.3982_5.peg

3. Dihydroorotase, EC 3.5.2.3
   (S)-dihydroorotate + H2O <=> N-Carbamoyl-L-aspartate + H+  (cytosol)
   Genes: 1286404.3.3981_6.peg

4. CTP Synthase (Glutamine), EC 6.3.4.2
   ATP + L-glutamine + H2O + UTP => ADP + CTP + L-glutamate + 2 H+ + phosphate  (cytosol)
   Genes: 1286404.3.5503_19.peg

5. Orotidine-5-phosphate pyrophosphate phosphoribosyltransferase, EC 2.4.2.10
   Orotate + 5-Phospho-alpha-D-ribose 1-diphosphate => Orotidine 5-phosphate + Diphosphate  (cytosol)
   Genes: 1286404.3.3975_13.peg

6. Orotidine-5-Phosphate Decarboxylase, EC 4.1.1.23
   H+ + Orotidine 5-phosphate => CO2 + UMP  (cytosol)
   Genes: 1286404.3.3976_14.peg

7. Uridine Kinase (ATP:Uridine), EC 2.7.1.213, 2.7.1.48
   ATP + Uridine => ADP + H+ + UMP  (cytosol)
   Genes: H175_RS22120 or (H175_RS15220 or H175_RS15415)

8. cytidine kinase (dCTP:Cytidine), EC 2.7.1.48
   Cytidine + dCTP => CMP + dCDP + H+  (cytosol)
   Genes: H175_RS22120

9. cytidine kinase (dUTP:Cytidine), EC 2.7.1.48
   Cytidine + dUTP => CMP + dUDP + H+  (cytosol)
   Genes: H175_RS22120

10. cytidine kinase (dATP:Cytidine), EC 2.7.1.48
   Cytidine + dATP => CMP + dADP + H+  (cytosol)
   Genes: H175_RS22120

11. cytidine kinase (dGTP:Cytidine), EC 2.7.1.48
   Cytidine + dGTP => CMP + dGDP + H+  (cytosol)
   Genes: H175_RS22120

12. cytidine kinase (dTTP:Cytidine), EC 2.7.1.48
   Cytidine + dTTP => CMP + dTDP + H+  (cytosol)
   Genes: H175_RS22120

13. uridine kinase (GTP:Uridine), EC 2.7.1.48
   GTP + Uridine => GDP + H+ + UMP  (cytosol)
   Genes: H175_RS22120 or (H175_RS15415 or H175_RS15220)

14. uridine kinase (ITP:Uridine), EC 2.7.1.48
   ITP(3-) + Uridine => H+ + IDP(3-) + UMP  (cytosol)
   Genes: H175_RS22120 or (H175_RS15220 or H175_RS15415)

15. uridine kinase (UTP:Uridine), EC 2.7.1.48
   Uridine + UTP => H+ + UDP + UMP  (cytosol)
   Genes: H175_RS22120

16. uridine kinase (dCTP:Uridine), EC 2.7.1.48
   dCTP + Uridine => dCDP + H+ + UMP  (cytosol)
   Genes: H175_RS22120

17. uridine kinase (dUTP:Uridine), EC 2.7.1.48
   dUTP + Uridine => dUDP + H+ + UMP  (cytosol)
   Genes: H175_RS22120

18. uridine kinase (dATP:Uridine), EC 2.7.1.48
   dATP + Uridine => dADP + H+ + UMP  (cytosol)
   Genes: H175_RS22120

19. uridine kinase (dGTP:Uridine), EC 2.7.1.48
   dGTP + Uridine => dGDP + H+ + UMP  (cytosol)
   Genes: H175_RS22120

20. uridine kinase (dTTP:Uridine), EC 2.7.1.48
   dTTP + Uridine => dTDP + H+ + UMP  (cytosol)
   Genes: H175_RS22120

21. yUMP synthetase, EC 4.2.1.70
   alpha-D-Ribose 5-phosphate + uracil <=> H2O + Pseudouridine 5-phosphate  (cytosol)
   Genes: (H175_RS19205 and (H175_RS02335 or H175_RS00765 or H175_RS22990)) or (H175_RS23780 and unknown gene and H175_RS07385 and H175_RS19630 and unknown genes

Genes: 1286404.3.3982_5.peg, 1286404.3.3979_1.peg, 1286404.3.3980_4.peg, 1286404.3.5503_19.peg, 1286404.3.3981_6.peg, 1286404.3.3976_14.peg, 1286404.3.3975_13.peg, H175_RS22120, H175_RS15220, H175_RS15415, H175_RS19205, H175_RS02335, H175_RS00765, H175_RS22990, H175_RS23780, H175_RS07385, H175_RS19630

Subsystem: Pyrimidine synthesis